Pyrimidine synthesis in Streptococcus agalactiae GB00888
Subsystem of AGORA2 Streptococcus agalactiae GB00888, a genome-scale metabolic model of Streptococcus agalactiae GB00888, version 2.01. It holds 22 reactions and 20 genes.

- 2 ATP + L-glutamine + Water + Bicarbonate => 2 ADP + Carbamoyl phosphate + L-glutamate + 2 proton + hydrogenphosphate in the cytosol. Carbamoyl-Phosphate Synthase (Glutamine-Hydrolysing) (EC 6.3.5.5), encoded by 1154937.3.1891_1.peg or 1154937.3.1892_4.peg or 1154937.3.79_1.peg or 1154937.3.80_4.peg.
- L-aspartate + Carbamoyl phosphate => N-Carbamoyl-L-aspartate + proton + hydrogenphosphate in the cytosol. aspartate carbamoyltransferase (EC 2.1.3.2), encoded by 1154937.3.1893_5.peg.
- (S)-dihydroorotate + Water <=> N-Carbamoyl-L-aspartate + proton in the cytosol. Dihydroorotase (EC 3.5.2.3), encoded by 1154937.3.1360_6.peg or 1154937.3.1894_6.peg.
- ATP + L-glutamine + Water + UTP => ADP + CTP + L-glutamate + 2 proton + hydrogenphosphate in the cytosol. CTP Synthase (Glutamine) (EC 6.3.4.2), encoded by 1154937.3.481_19.peg.
- (S)-dihydroorotate + Fumarate => Orotate + Succinate in the cytosol. Fumarate dependent DHORD (EC 1.3.98.1), encoded by 1154937.3.1710_9.peg.
- Orotate + 5-Phospho-alpha-D-ribose 1-diphosphate => Orotidine 5-phosphate + Diphosphate in the cytosol. Orotidine-5-phosphate pyrophosphate phosphoribosyltransferase (EC 2.4.2.10), encoded by 1154937.3.1895_13.peg.
- proton + Orotidine 5-phosphate => Carbon dioxide + UMP in the cytosol. Orotidine-5-Phosphate Decarboxylase (EC 4.1.1.23), encoded by 1154937.3.1896_14.peg.
- ATP + Uridine => ADP + proton + UMP in the cytosol. Uridine Kinase (ATP:Uridine) (EC 2.7.1.213, 2.7.1.48), encoded by SAG0346_RS115450 or udk.
- Cytidine + dCTP => CMP + dCDP + proton in the cytosol. cytidine kinase (dCTP:Cytidine) (EC 2.7.1.48), encoded by SAG0346_RS115450.
- Cytidine + dUTP => CMP + dUDP + proton in the cytosol. cytidine kinase (dUTP:Cytidine) (EC 2.7.1.48), encoded by SAG0346_RS115450.
- Cytidine + dATP => CMP + dADP + proton in the cytosol. cytidine kinase (dATP:Cytidine) (EC 2.7.1.48), encoded by SAG0346_RS115450.
- Cytidine + dGTP => CMP + dGDP + proton in the cytosol. cytidine kinase (dGTP:Cytidine) (EC 2.7.1.48), encoded by SAG0346_RS115450.
- Cytidine + dTTP => CMP + dTDP + proton in the cytosol. cytidine kinase (dTTP:Cytidine) (EC 2.7.1.48), encoded by SAG0346_RS115450.
- GTP + Uridine => GDP + proton + UMP in the cytosol. uridine kinase (GTP:Uridine) (EC 2.7.1.48), encoded by SAG0346_RS115450 or udk.
- ITP(3-) + Uridine => proton + IDP(3-) + UMP in the cytosol. uridine kinase (ITP:Uridine) (EC 2.7.1.48), encoded by SAG0346_RS115450 or udk.
- Uridine + UTP => proton + UDP + UMP in the cytosol. uridine kinase (UTP:Uridine) (EC 2.7.1.48), encoded by SAG0346_RS115450.
- dCTP + Uridine => dCDP + proton + UMP in the cytosol. uridine kinase (dCTP:Uridine) (EC 2.7.1.48), encoded by SAG0346_RS115450.
- dUTP + Uridine => dUDP + proton + UMP in the cytosol. uridine kinase (dUTP:Uridine) (EC 2.7.1.48), encoded by SAG0346_RS115450.
- dATP + Uridine => dADP + proton + UMP in the cytosol. uridine kinase (dATP:Uridine) (EC 2.7.1.48), encoded by SAG0346_RS115450.
- dGTP + Uridine => dGDP + proton + UMP in the cytosol. uridine kinase (dGTP:Uridine) (EC 2.7.1.48), encoded by SAG0346_RS115450.
- dTTP + Uridine => dTDP + proton + UMP in the cytosol. uridine kinase (dTTP:Uridine) (EC 2.7.1.48), encoded by SAG0346_RS115450.
- alpha-D-Ribose 5-phosphate + uracil <=> Water + Pseudouridine 5-phosphate in the cytosol. yUMP synthetase (EC 4.2.1.70), encoded by (SAG0346_RS111560 and SAG0346_RS118075) or (unknown gene and (SAG0346_RS115565 or SAG0346_RS117140) and (WP_001222207.1 or SAG0346_RS114335) and unknown gene and SAG0346_RS119980 and unknown gene).